output (mishakula-group/BioEMMA_article): pseudouridine degradation
Organism: an organism or community that the file does not name
3 reactions and 3 genes.

- ribose-5-phosphate + Uracil <=> H2O + Pseudouridine 5'-phosphate in the cytosol. uracil hydro-lyase (adding D-ribose 5-phosphate;pseudouridine-5'-phosphate-forming) (EC 4.2.1.70), encoded by BJKHBEAE_02639.
- Uracil + alpha-D-Ribose 5-phosphate <=> H2O + Pseudouridine 5'-phosphate in the cytosol. uracil hydro-lyase (adding D-ribose 5-phosphate;pseudouridine-5'-phosphate-forming) (EC 4.2.1.70), encoded by BJKHBEAE_02639.
- ATP + Pseudouridine => H+ + ADP + Pseudouridine 5'-phosphate in the cytosol. ATP:pseudouridine 5'-phosphotransferase (EC 2.7.1.83), encoded by BJKHBEAE_02634 or BJKHBEAE_02640.